One subsystem of AGORA2 Helicobacter pylori Shi112, a genome-scale metabolic model of Helicobacter pylori Shi112, version 2.01: 4 reactions and 9 genes.
Reactions are grouped by the subsystem they have in other AGORA2 strains.

reaction | equation | compartment | EC | gene rule | PMID
2-dehydro-3-deoxy-6-phosphogalactonate aldolase | 2-Dehydro-3-deoxy-D-galactonate 6-phosphate ⇌ Glyceraldehyde 3-phosphate + Pyruvate | cytoplasm | 4.1.2.21 | HPSH112_RS02890 or HPSH112_RS07535 or WP_000688959.1 or WP_000857003.1 | -
UTP-Glucose-1-Phosphate Uridylyltransferase | D-Glucose 1-phosphate + H+ + UTP ⇌ Diphosphate + UDPglucose | cytoplasm | 2.7.7.9 | HPSH112_RS03695 or galU [WP_000591466.1] | -
UDPglucose 4-Epimerase | UDPglucose ⇌ UDP-D-galactose(2-) | cytoplasm | 5.1.3.2 | WP_001196150.1 or HPSH112_RS05335 | -
1,4-Lactone hydroxyacylhydrolase | 1,4-Lactone + H2O ⇌ 4-Hydroxyacid + H+ | cytoplasm | - | WP_000173943.1 | -

Subsystem: Galactose metabolism